One subsystem of Model Exported from COBRA Toolbox (emilpaulitz/PCM), a genome-scale metabolic model of an organism or community that the file does not name: 1231 reactions and 67 genes (part 46 of 46).

- 2 H2O, water [chloroplast] + 4 H+, proton [chloroplast] + 4 Photon [chloroplast] + 2 Plastoquinone-9 [chloroplast] + 0.0101535 prot_G00236 [chloroplast] + 0.00851752 prot_G00247 [chloroplast] + 0.0043989 prot_G00294 [chloroplast] + 0.00585607 prot_G00357 [chloroplast] + 0.00411388 prot_G00602 [chloroplast] + 0.00354605 prot_G00645 [chloroplast] + 0.00334461 prot_G00899 [chloroplast] + 0.0105954 prot_G00948 [chloroplast] + 0.00747528 prot_G01087 [chloroplast] + 0.0266649 prot_G01579 [chloroplast] + 0.0033811 prot_G01701 [chloroplast] + 0.0118793 prot_G01704 [chloroplast] + 0.0170967 prot_G01712 [chloroplast] + 0.0144323 prot_P56761 [chloroplast] + 0.00342562 prot_P56779 [chloroplast] + 0.00150243 prot_P56781 [chloroplast] + 0.0025454 prot_P56782 [chloroplast] + 0.00239724 prot_P56790 [chloroplast] + 0.00163125 prot_P60129 [chloroplast] + 0.00139477 prot_P61839 [chloroplast] + 0.00161446 prot_P62095 [chloroplast] + 0.00152104 prot_P62100 [chloroplast] + 0.00138054 prot_P62109 [chloroplast] + 0.00172321 prot_P62113 [chloroplast] -> O2, oxygen [chloroplast] + 4 H+, proton [thylakoidLumen] + 2 Plastoquinol-9 [chloroplast]. photosystem II (EC 1.10.3.9), encoded by ATSah_0_CG10040 and ATSah_0_CG10480 and ATSah_0_CG10880 and ATSah_0_CG10890 and ATSah_0_1G15510 and ATSah_0_1G42560 and ATSah_0_1G60130 and ATSah_0_1G70900 and ATSah_0_2G15380 and ATSah_0_2G30860 and ATSah_0_3G30240 and ATSah_0_3G46130 and ATSah_0_4G14820 and AtCg00070 and AtCg00080 and AtCg00220 and AtCg00270 and AtCg00300 and AtCg00550 and AtCg00560 and AtCg00570 and AtCg00580 and AtCg00690 and AtCg00700.
- 2 H2O, water [chloroplast] + 4 H+, proton [chloroplast] + 4 Photon [chloroplast] + 2 Plastoquinone-9 [chloroplast] + 0.0101535 prot_G00236 [chloroplast] + 0.00851752 prot_G00247 [chloroplast] + 0.0043989 prot_G00294 [chloroplast] + 0.00585607 prot_G00357 [chloroplast] + 0.00411388 prot_G00602 [chloroplast] + 0.00354605 prot_G00645 [chloroplast] + 0.00334461 prot_G00899 [chloroplast] + 0.0105954 prot_G00948 [chloroplast] + 0.00747528 prot_G01087 [chloroplast] + 0.0170967 prot_G01637 [chloroplast] + 0.0118793 prot_G01662 [chloroplast] + 0.0033811 prot_G01701 [chloroplast] + 0.0266649 prot_G01748 [chloroplast] + 0.0144323 prot_P56761 [chloroplast] + 0.00342562 prot_P56779 [chloroplast] + 0.00150243 prot_P56781 [chloroplast] + 0.0025454 prot_P56782 [chloroplast] + 0.00239724 prot_P56790 [chloroplast] + 0.00163125 prot_P60129 [chloroplast] + 0.00139477 prot_P61839 [chloroplast] + 0.00161446 prot_P62095 [chloroplast] + 0.00152104 prot_P62100 [chloroplast] + 0.00138054 prot_P62109 [chloroplast] + 0.00172321 prot_P62113 [chloroplast] -> O2, oxygen [chloroplast] + 4 H+, proton [thylakoidLumen] + 2 Plastoquinol-9 [chloroplast]. photosystem II (EC 1.10.3.9), encoded by ATSah_0_CG10150 and ATSah_0_CG10210 and ATSah_0_CG10890 and ATSah_0_CG10980 and ATSah_0_1G15510 and ATSah_0_1G42560 and ATSah_0_1G60130 and ATSah_0_1G70900 and ATSah_0_2G15380 and ATSah_0_2G30860 and ATSah_0_3G30240 and ATSah_0_3G46130 and ATSah_0_4G14820 and AtCg00070 and AtCg00080 and AtCg00220 and AtCg00270 and AtCg00300 and AtCg00550 and AtCg00560 and AtCg00570 and AtCg00580 and AtCg00690 and AtCg00700.
- 2 H2O, water [chloroplast] + 4 H+, proton [chloroplast] + 4 Photon [chloroplast] + 2 Plastoquinone-9 [chloroplast] + 0.0101535 prot_G00236 [chloroplast] + 0.00851752 prot_G00247 [chloroplast] + 0.0043989 prot_G00294 [chloroplast] + 0.00585607 prot_G00357 [chloroplast] + 0.00411388 prot_G00602 [chloroplast] + 0.00354605 prot_G00645 [chloroplast] + 0.00334461 prot_G00899 [chloroplast] + 0.0105954 prot_G00948 [chloroplast] + 0.00747528 prot_G01087 [chloroplast] + 0.0033811 prot_G01591 [chloroplast] + 0.0118793 prot_G01662 [chloroplast] + 0.0170967 prot_G01712 [chloroplast] + 0.0266649 prot_G01748 [chloroplast] + 0.0144323 prot_P56761 [chloroplast] + 0.00342562 prot_P56779 [chloroplast] + 0.00150243 prot_P56781 [chloroplast] + 0.0025454 prot_P56782 [chloroplast] + 0.00239724 prot_P56790 [chloroplast] + 0.00163125 prot_P60129 [chloroplast] + 0.00139477 prot_P61839 [chloroplast] + 0.00161446 prot_P62095 [chloroplast] + 0.00152104 prot_P62100 [chloroplast] + 0.00138054 prot_P62109 [chloroplast] + 0.00172321 prot_P62113 [chloroplast] -> O2, oxygen [chloroplast] + 4 H+, proton [thylakoidLumen] + 2 Plastoquinol-9 [chloroplast]. photosystem II (EC 1.10.3.9), encoded by ATSah_0_CG10150 and ATSah_0_CG10210 and ATSah_0_CG10880 and ATSah_0_CG10990 and ATSah_0_1G15510 and ATSah_0_1G42560 and ATSah_0_1G60130 and ATSah_0_1G70900 and ATSah_0_2G15380 and ATSah_0_2G30860 and ATSah_0_3G30240 and ATSah_0_3G46130 and ATSah_0_4G14820 and AtCg00070 and AtCg00080 and AtCg00220 and AtCg00270 and AtCg00300 and AtCg00550 and AtCg00560 and AtCg00570 and AtCg00580 and AtCg00690 and AtCg00700.
- 2 H2O, water [chloroplast] + 4 H+, proton [chloroplast] + 4 Photon [chloroplast] + 2 Plastoquinone-9 [chloroplast] + 0.0101535 prot_G00236 [chloroplast] + 0.00851752 prot_G00247 [chloroplast] + 0.0043989 prot_G00294 [chloroplast] + 0.00585607 prot_G00357 [chloroplast] + 0.00411388 prot_G00602 [chloroplast] + 0.00354605 prot_G00645 [chloroplast] + 0.00334461 prot_G00899 [chloroplast] + 0.0105954 prot_G00948 [chloroplast] + 0.00747528 prot_G01087 [chloroplast] + 0.0170967 prot_G01606 [chloroplast] + 0.0033811 prot_G01701 [chloroplast] + 0.0118793 prot_G01704 [chloroplast] + 0.0266649 prot_G01748 [chloroplast] + 0.0144323 prot_P56761 [chloroplast] + 0.00342562 prot_P56779 [chloroplast] + 0.00150243 prot_P56781 [chloroplast] + 0.0025454 prot_P56782 [chloroplast] + 0.00239724 prot_P56790 [chloroplast] + 0.00163125 prot_P60129 [chloroplast] + 0.00139477 prot_P61839 [chloroplast] + 0.00161446 prot_P62095 [chloroplast] + 0.00152104 prot_P62100 [chloroplast] + 0.00138054 prot_P62109 [chloroplast] + 0.00172321 prot_P62113 [chloroplast] -> O2, oxygen [chloroplast] + 4 H+, proton [thylakoidLumen] + 2 Plastoquinol-9 [chloroplast]. photosystem II (EC 1.10.3.9), encoded by ATSah_0_CG10040 and ATSah_0_CG10210 and ATSah_0_CG10890 and ATSah_0_CG11090 and ATSah_0_1G15510 and ATSah_0_1G42560 and ATSah_0_1G60130 and ATSah_0_1G70900 and ATSah_0_2G15380 and ATSah_0_2G30860 and ATSah_0_3G30240 and ATSah_0_3G46130 and ATSah_0_4G14820 and AtCg00070 and AtCg00080 and AtCg00220 and AtCg00270 and AtCg00300 and AtCg00550 and AtCg00560 and AtCg00570 and AtCg00580 and AtCg00690 and AtCg00700.
- 2 H2O, water [chloroplast] + 4 H+, proton [chloroplast] + 4 Photon [chloroplast] + 2 Plastoquinone-9 [chloroplast] + 0.0101535 prot_G00236 [chloroplast] + 0.00851752 prot_G00247 [chloroplast] + 0.0043989 prot_G00294 [chloroplast] + 0.00585607 prot_G00357 [chloroplast] + 0.00411388 prot_G00602 [chloroplast] + 0.00354605 prot_G00645 [chloroplast] + 0.00334461 prot_G00899 [chloroplast] + 0.0105954 prot_G00948 [chloroplast] + 0.00747528 prot_G01087 [chloroplast] + 0.0033811 prot_G01673 [chloroplast] + 0.0118793 prot_G01704 [chloroplast] + 0.0170967 prot_G01712 [chloroplast] + 0.0266649 prot_G01748 [chloroplast] + 0.0144323 prot_P56761 [chloroplast] + 0.00342562 prot_P56779 [chloroplast] + 0.00150243 prot_P56781 [chloroplast] + 0.0025454 prot_P56782 [chloroplast] + 0.00239724 prot_P56790 [chloroplast] + 0.00163125 prot_P60129 [chloroplast] + 0.00139477 prot_P61839 [chloroplast] + 0.00161446 prot_P62095 [chloroplast] + 0.00152104 prot_P62100 [chloroplast] + 0.00138054 prot_P62109 [chloroplast] + 0.00172321 prot_P62113 [chloroplast] -> O2, oxygen [chloroplast] + 4 H+, proton [thylakoidLumen] + 2 Plastoquinol-9 [chloroplast]. photosystem II (EC 1.10.3.9), encoded by ATSah_0_CG10040 and ATSah_0_CG10210 and ATSah_0_CG10880 and ATSah_0_CG11100 and ATSah_0_1G15510 and ATSah_0_1G42560 and ATSah_0_1G60130 and ATSah_0_1G70900 and ATSah_0_2G15380 and ATSah_0_2G30860 and ATSah_0_3G30240 and ATSah_0_3G46130 and ATSah_0_4G14820 and AtCg00070 and AtCg00080 and AtCg00220 and AtCg00270 and AtCg00300 and AtCg00550 and AtCg00560 and AtCg00570 and AtCg00580 and AtCg00690 and AtCg00700.
- 2 H2O, water [chloroplast] + 4 H+, proton [chloroplast] + 4 Photon [chloroplast] + 2 Plastoquinone-9 [chloroplast] + 0.0101535 prot_G00236 [chloroplast] + 0.00851752 prot_G00247 [chloroplast] + 0.0043989 prot_G00294 [chloroplast] + 0.00585607 prot_G00357 [chloroplast] + 0.00411388 prot_G00602 [chloroplast] + 0.00354605 prot_G00645 [chloroplast] + 0.00334461 prot_G00899 [chloroplast] + 0.0105954 prot_G00948 [chloroplast] + 0.00747528 prot_G01087 [chloroplast] + 0.0033811 prot_G01591 [chloroplast] + 0.0170967 prot_G01637 [chloroplast] + 0.0118793 prot_G01704 [chloroplast] + 0.0266649 prot_G01748 [chloroplast] + 0.0144323 prot_P56761 [chloroplast] + 0.00342562 prot_P56779 [chloroplast] + 0.00150243 prot_P56781 [chloroplast] + 0.0025454 prot_P56782 [chloroplast] + 0.00239724 prot_P56790 [chloroplast] + 0.00163125 prot_P60129 [chloroplast] + 0.00139477 prot_P61839 [chloroplast] + 0.00161446 prot_P62095 [chloroplast] + 0.00152104 prot_P62100 [chloroplast] + 0.00138054 prot_P62109 [chloroplast] + 0.00172321 prot_P62113 [chloroplast] -> O2, oxygen [chloroplast] + 4 H+, proton [thylakoidLumen] + 2 Plastoquinol-9 [chloroplast]. photosystem II (EC 1.10.3.9), encoded by ATSah_0_CG10040 and ATSah_0_CG10210 and ATSah_0_CG10980 and ATSah_0_CG10990 and ATSah_0_1G15510 and ATSah_0_1G42560 and ATSah_0_1G60130 and ATSah_0_1G70900 and ATSah_0_2G15380 and ATSah_0_2G30860 and ATSah_0_3G30240 and ATSah_0_3G46130 and ATSah_0_4G14820 and AtCg00070 and AtCg00080 and AtCg00220 and AtCg00270 and AtCg00300 and AtCg00550 and AtCg00560 and AtCg00570 and AtCg00580 and AtCg00690 and AtCg00700.
- 2 H2O, water [chloroplast] + 4 H+, proton [chloroplast] + 4 Photon [chloroplast] + 2 Plastoquinone-9 [chloroplast] + 0.0101535 prot_G00236 [chloroplast] + 0.00851752 prot_G00247 [chloroplast] + 0.0043989 prot_G00294 [chloroplast] + 0.00585607 prot_G00357 [chloroplast] + 0.00411388 prot_G00602 [chloroplast] + 0.00354605 prot_G00645 [chloroplast] + 0.00334461 prot_G00899 [chloroplast] + 0.0105954 prot_G00948 [chloroplast] + 0.00747528 prot_G01087 [chloroplast] + 0.0118793 prot_G01662 [chloroplast] + 0.0033811 prot_G01701 [chloroplast] + 0.0170967 prot_G01712 [chloroplast] + 0.0266649 prot_G01748 [chloroplast] + 0.0144323 prot_P56761 [chloroplast] + 0.00342562 prot_P56779 [chloroplast] + 0.00150243 prot_P56781 [chloroplast] + 0.0025454 prot_P56782 [chloroplast] + 0.00239724 prot_P56790 [chloroplast] + 0.00163125 prot_P60129 [chloroplast] + 0.00139477 prot_P61839 [chloroplast] + 0.00161446 prot_P62095 [chloroplast] + 0.00152104 prot_P62100 [chloroplast] + 0.00138054 prot_P62109 [chloroplast] + 0.00172321 prot_P62113 [chloroplast] -> O2, oxygen [chloroplast] + 4 H+, proton [thylakoidLumen] + 2 Plastoquinol-9 [chloroplast]. photosystem II (EC 1.10.3.9), encoded by ATSah_0_CG10150 and ATSah_0_CG10210 and ATSah_0_CG10880 and ATSah_0_CG10890 and ATSah_0_1G15510 and ATSah_0_1G42560 and ATSah_0_1G60130 and ATSah_0_1G70900 and ATSah_0_2G15380 and ATSah_0_2G30860 and ATSah_0_3G30240 and ATSah_0_3G46130 and ATSah_0_4G14820 and AtCg00070 and AtCg00080 and AtCg00220 and AtCg00270 and AtCg00300 and AtCg00550 and AtCg00560 and AtCg00570 and AtCg00580 and AtCg00690 and AtCg00700.
- 2 H2O, water [chloroplast] + 4 H+, proton [chloroplast] + 4 Photon [chloroplast] + 2 Plastoquinone-9 [chloroplast] + 0.0101535 prot_G00236 [chloroplast] + 0.00851752 prot_G00247 [chloroplast] + 0.0043989 prot_G00294 [chloroplast] + 0.00585607 prot_G00357 [chloroplast] + 0.00411388 prot_G00602 [chloroplast] + 0.00354605 prot_G00645 [chloroplast] + 0.00334461 prot_G00899 [chloroplast] + 0.0105954 prot_G00948 [chloroplast] + 0.00747528 prot_G01087 [chloroplast] + 0.0170967 prot_G01637 [chloroplast] + 0.0033811 prot_G01701 [chloroplast] + 0.0118793 prot_G01704 [chloroplast] + 0.0266649 prot_G01748 [chloroplast] + 0.0144323 prot_P56761 [chloroplast] + 0.00342562 prot_P56779 [chloroplast] + 0.00150243 prot_P56781 [chloroplast] + 0.0025454 prot_P56782 [chloroplast] + 0.00239724 prot_P56790 [chloroplast] + 0.00163125 prot_P60129 [chloroplast] + 0.00139477 prot_P61839 [chloroplast] + 0.00161446 prot_P62095 [chloroplast] + 0.00152104 prot_P62100 [chloroplast] + 0.00138054 prot_P62109 [chloroplast] + 0.00172321 prot_P62113 [chloroplast] -> O2, oxygen [chloroplast] + 4 H+, proton [thylakoidLumen] + 2 Plastoquinol-9 [chloroplast]. photosystem II (EC 1.10.3.9), encoded by ATSah_0_CG10040 and ATSah_0_CG10210 and ATSah_0_CG10890 and ATSah_0_CG10980 and ATSah_0_1G15510 and ATSah_0_1G42560 and ATSah_0_1G60130 and ATSah_0_1G70900 and ATSah_0_2G15380 and ATSah_0_2G30860 and ATSah_0_3G30240 and ATSah_0_3G46130 and ATSah_0_4G14820 and AtCg00070 and AtCg00080 and AtCg00220 and AtCg00270 and AtCg00300 and AtCg00550 and AtCg00560 and AtCg00570 and AtCg00580 and AtCg00690 and AtCg00700.
- 2 H2O, water [chloroplast] + 4 H+, proton [chloroplast] + 4 Photon [chloroplast] + 2 Plastoquinone-9 [chloroplast] + 0.0101535 prot_G00236 [chloroplast] + 0.00851752 prot_G00247 [chloroplast] + 0.0043989 prot_G00294 [chloroplast] + 0.00585607 prot_G00357 [chloroplast] + 0.00411388 prot_G00602 [chloroplast] + 0.00354605 prot_G00645 [chloroplast] + 0.00334461 prot_G00899 [chloroplast] + 0.0105954 prot_G00948 [chloroplast] + 0.00747528 prot_G01087 [chloroplast] + 0.0033811 prot_G01591 [chloroplast] + 0.0118793 prot_G01704 [chloroplast] + 0.0170967 prot_G01712 [chloroplast] + 0.0266649 prot_G01748 [chloroplast] + 0.0144323 prot_P56761 [chloroplast] + 0.00342562 prot_P56779 [chloroplast] + 0.00150243 prot_P56781 [chloroplast] + 0.0025454 prot_P56782 [chloroplast] + 0.00239724 prot_P56790 [chloroplast] + 0.00163125 prot_P60129 [chloroplast] + 0.00139477 prot_P61839 [chloroplast] + 0.00161446 prot_P62095 [chloroplast] + 0.00152104 prot_P62100 [chloroplast] + 0.00138054 prot_P62109 [chloroplast] + 0.00172321 prot_P62113 [chloroplast] -> O2, oxygen [chloroplast] + 4 H+, proton [thylakoidLumen] + 2 Plastoquinol-9 [chloroplast]. photosystem II (EC 1.10.3.9), encoded by ATSah_0_CG10040 and ATSah_0_CG10210 and ATSah_0_CG10880 and ATSah_0_CG10990 and ATSah_0_1G15510 and ATSah_0_1G42560 and ATSah_0_1G60130 and ATSah_0_1G70900 and ATSah_0_2G15380 and ATSah_0_2G30860 and ATSah_0_3G30240 and ATSah_0_3G46130 and ATSah_0_4G14820 and AtCg00070 and AtCg00080 and AtCg00220 and AtCg00270 and AtCg00300 and AtCg00550 and AtCg00560 and AtCg00570 and AtCg00580 and AtCg00690 and AtCg00700.
- 2 H2O, water [chloroplast] + 4 H+, proton [chloroplast] + 4 Photon [chloroplast] + 2 Plastoquinone-9 [chloroplast] + 0.0101535 prot_G00236 [chloroplast] + 0.00851752 prot_G00247 [chloroplast] + 0.0043989 prot_G00294 [chloroplast] + 0.00585607 prot_G00357 [chloroplast] + 0.00411388 prot_G00602 [chloroplast] + 0.00354605 prot_G00645 [chloroplast] + 0.00334461 prot_G00899 [chloroplast] + 0.0105954 prot_G00948 [chloroplast] + 0.00747528 prot_G01087 [chloroplast] + 0.0033811 prot_G01701 [chloroplast] + 0.0118793 prot_G01704 [chloroplast] + 0.0170967 prot_G01712 [chloroplast] + 0.0266649 prot_G01748 [chloroplast] + 0.0144323 prot_P56761 [chloroplast] + 0.00342562 prot_P56779 [chloroplast] + 0.00150243 prot_P56781 [chloroplast] + 0.0025454 prot_P56782 [chloroplast] + 0.00239724 prot_P56790 [chloroplast] + 0.00163125 prot_P60129 [chloroplast] + 0.00139477 prot_P61839 [chloroplast] + 0.00161446 prot_P62095 [chloroplast] + 0.00152104 prot_P62100 [chloroplast] + 0.00138054 prot_P62109 [chloroplast] + 0.00172321 prot_P62113 [chloroplast] -> O2, oxygen [chloroplast] + 4 H+, proton [thylakoidLumen] + 2 Plastoquinol-9 [chloroplast]. photosystem II (EC 1.10.3.9), encoded by ATSah_0_CG10040 and ATSah_0_CG10210 and ATSah_0_CG10880 and ATSah_0_CG10890 and ATSah_0_1G15510 and ATSah_0_1G42560 and ATSah_0_1G60130 and ATSah_0_1G70900 and ATSah_0_2G15380 and ATSah_0_2G30860 and ATSah_0_3G30240 and ATSah_0_3G46130 and ATSah_0_4G14820 and AtCg00070 and AtCg00080 and AtCg00220 and AtCg00270 and AtCg00300 and AtCg00550 and AtCg00560 and AtCg00570 and AtCg00580 and AtCg00690 and AtCg00700.
- 2 H2O, water [chloroplast] + 4 H+, proton [chloroplast] + 4 Photon [chloroplast] + 2 Plastoquinone-9 [chloroplast] + 0.0101535 prot_G00236 [chloroplast] + 0.00851752 prot_G00247 [chloroplast] + 0.0043989 prot_G00294 [chloroplast] + 0.00585607 prot_G00357 [chloroplast] + 0.00411388 prot_G00602 [chloroplast] + 0.00354605 prot_G00645 [chloroplast] + 0.00334461 prot_G00899 [chloroplast] + 0.00721216 prot_G00996 [chloroplast] + 0.0106338 prot_G01424 [chloroplast] + 0.0170967 prot_G01606 [chloroplast] + 0.0033811 prot_G01701 [chloroplast] + 0.0118793 prot_G01719 [chloroplast] + 0.0266649 prot_G01737 [chloroplast] + 0.0144323 prot_P56761 [chloroplast] + 0.00342562 prot_P56779 [chloroplast] + 0.00150243 prot_P56781 [chloroplast] + 0.0025454 prot_P56782 [chloroplast] + 0.00239724 prot_P56790 [chloroplast] + 0.00163125 prot_P60129 [chloroplast] + 0.00139477 prot_P61839 [chloroplast] + 0.00161446 prot_P62095 [chloroplast] + 0.00152104 prot_P62100 [chloroplast] + 0.00138054 prot_P62109 [chloroplast] + 0.00172321 prot_P62113 [chloroplast] -> O2, oxygen [chloroplast] + 4 H+, proton [thylakoidLumen] + 2 Plastoquinol-9 [chloroplast]. photosystem II (EC 1.10.3.9), encoded by ATSah_0_CG10660 and ATSah_0_CG10890 and ATSah_0_CG11090 and ATSah_0_CG11620 and ATSah_0_1G15510 and ATSah_0_1G42560 and ATSah_0_1G60130 and ATSah_0_1G70900 and ATSah_0_2G15380 and ATSah_0_2G30860 and ATSah_0_3G30240 and ATSah_0_4G29200 and ATSah_0_5G64760 and AtCg00070 and AtCg00080 and AtCg00220 and AtCg00270 and AtCg00300 and AtCg00550 and AtCg00560 and AtCg00570 and AtCg00580 and AtCg00690 and AtCg00700.
- 2 H2O, water [chloroplast] + 4 H+, proton [chloroplast] + 4 Photon [chloroplast] + 2 Plastoquinone-9 [chloroplast] + 0.0101535 prot_G00236 [chloroplast] + 0.00851752 prot_G00247 [chloroplast] + 0.0043989 prot_G00294 [chloroplast] + 0.00585607 prot_G00357 [chloroplast] + 0.00411388 prot_G00602 [chloroplast] + 0.00354605 prot_G00645 [chloroplast] + 0.00334461 prot_G00899 [chloroplast] + 0.00721216 prot_G00996 [chloroplast] + 0.0106338 prot_G01424 [chloroplast] + 0.0170967 prot_G01606 [chloroplast] + 0.0033811 prot_G01673 [chloroplast] + 0.0115563 prot_G01681 [chloroplast] + 0.0266649 prot_G01737 [chloroplast] + 0.0144323 prot_P56761 [chloroplast] + 0.00342562 prot_P56779 [chloroplast] + 0.00150243 prot_P56781 [chloroplast] + 0.0025454 prot_P56782 [chloroplast] + 0.00239724 prot_P56790 [chloroplast] + 0.00163125 prot_P60129 [chloroplast] + 0.00139477 prot_P61839 [chloroplast] + 0.00161446 prot_P62095 [chloroplast] + 0.00152104 prot_P62100 [chloroplast] + 0.00138054 prot_P62109 [chloroplast] + 0.00172321 prot_P62113 [chloroplast] -> O2, oxygen [chloroplast] + 4 H+, proton [thylakoidLumen] + 2 Plastoquinol-9 [chloroplast]. photosystem II (EC 1.10.3.9), encoded by ATSah_0_CG10340 and ATSah_0_CG10660 and ATSah_0_CG11090 and ATSah_0_CG11100 and ATSah_0_1G15510 and ATSah_0_1G42560 and ATSah_0_1G60130 and ATSah_0_1G70900 and ATSah_0_2G15380 and ATSah_0_2G30860 and ATSah_0_3G30240 and ATSah_0_4G29200 and ATSah_0_5G64760 and AtCg00070 and AtCg00080 and AtCg00220 and AtCg00270 and AtCg00300 and AtCg00550 and AtCg00560 and AtCg00570 and AtCg00580 and AtCg00690 and AtCg00700.
- 2 H2O, water [chloroplast] + 4 H+, proton [chloroplast] + 4 Photon [chloroplast] + 2 Plastoquinone-9 [chloroplast] + 0.0101535 prot_G00236 [chloroplast] + 0.00851752 prot_G00247 [chloroplast] + 0.0043989 prot_G00294 [chloroplast] + 0.00585607 prot_G00357 [chloroplast] + 0.00411388 prot_G00602 [chloroplast] + 0.00354605 prot_G00645 [chloroplast] + 0.00334461 prot_G00899 [chloroplast] + 0.00721216 prot_G00996 [chloroplast] + 0.0106338 prot_G01424 [chloroplast] + 0.0170967 prot_G01606 [chloroplast] + 0.0033811 prot_G01673 [chloroplast] + 0.0118793 prot_G01719 [chloroplast] + 0.0266649 prot_G01737 [chloroplast] + 0.0144323 prot_P56761 [chloroplast] + 0.00342562 prot_P56779 [chloroplast] + 0.00150243 prot_P56781 [chloroplast] + 0.0025454 prot_P56782 [chloroplast] + 0.00239724 prot_P56790 [chloroplast] + 0.00163125 prot_P60129 [chloroplast] + 0.00139477 prot_P61839 [chloroplast] + 0.00161446 prot_P62095 [chloroplast] + 0.00152104 prot_P62100 [chloroplast] + 0.00138054 prot_P62109 [chloroplast] + 0.00172321 prot_P62113 [chloroplast] -> O2, oxygen [chloroplast] + 4 H+, proton [thylakoidLumen] + 2 Plastoquinol-9 [chloroplast]. photosystem II (EC 1.10.3.9), encoded by ATSah_0_CG10660 and ATSah_0_CG11090 and ATSah_0_CG11100 and ATSah_0_CG11620 and ATSah_0_1G15510 and ATSah_0_1G42560 and ATSah_0_1G60130 and ATSah_0_1G70900 and ATSah_0_2G15380 and ATSah_0_2G30860 and ATSah_0_3G30240 and ATSah_0_4G29200 and ATSah_0_5G64760 and AtCg00070 and AtCg00080 and AtCg00220 and AtCg00270 and AtCg00300 and AtCg00550 and AtCg00560 and AtCg00570 and AtCg00580 and AtCg00690 and AtCg00700.
- 2 H2O, water [chloroplast] + 4 H+, proton [chloroplast] + 4 Photon [chloroplast] + 2 Plastoquinone-9 [chloroplast] + 0.0101535 prot_G00236 [chloroplast] + 0.00851752 prot_G00247 [chloroplast] + 0.0043989 prot_G00294 [chloroplast] + 0.00585607 prot_G00357 [chloroplast] + 0.00411388 prot_G00602 [chloroplast] + 0.00354605 prot_G00645 [chloroplast] + 0.00334461 prot_G00899 [chloroplast] + 0.00721216 prot_G00996 [chloroplast] + 0.0106338 prot_G01424 [chloroplast] + 0.0170967 prot_G01606 [chloroplast] + 0.0033811 prot_G01673 [chloroplast] + 0.0115563 prot_G01681 [chloroplast] + 0.0266649 prot_G01722 [chloroplast] + 0.0144323 prot_P56761 [chloroplast] + 0.00342562 prot_P56779 [chloroplast] + 0.00150243 prot_P56781 [chloroplast] + 0.0025454 prot_P56782 [chloroplast] + 0.00239724 prot_P56790 [chloroplast] + 0.00163125 prot_P60129 [chloroplast] + 0.00139477 prot_P61839 [chloroplast] + 0.00161446 prot_P62095 [chloroplast] + 0.00152104 prot_P62100 [chloroplast] + 0.00138054 prot_P62109 [chloroplast] + 0.00172321 prot_P62113 [chloroplast] -> O2, oxygen [chloroplast] + 4 H+, proton [thylakoidLumen] + 2 Plastoquinol-9 [chloroplast]. photosystem II (EC 1.10.3.9), encoded by ATSah_0_CG10340 and ATSah_0_CG10620 and ATSah_0_CG11090 and ATSah_0_CG11100 and ATSah_0_1G15510 and ATSah_0_1G42560 and ATSah_0_1G60130 and ATSah_0_1G70900 and ATSah_0_2G15380 and ATSah_0_2G30860 and ATSah_0_3G30240 and ATSah_0_4G29200 and ATSah_0_5G64760 and AtCg00070 and AtCg00080 and AtCg00220 and AtCg00270 and AtCg00300 and AtCg00550 and AtCg00560 and AtCg00570 and AtCg00580 and AtCg00690 and AtCg00700.
- 2 H2O, water [chloroplast] + 4 H+, proton [chloroplast] + 4 Photon [chloroplast] + 2 Plastoquinone-9 [chloroplast] + 0.0101535 prot_G00236 [chloroplast] + 0.00851752 prot_G00247 [chloroplast] + 0.0043989 prot_G00294 [chloroplast] + 0.00585607 prot_G00357 [chloroplast] + 0.00411388 prot_G00602 [chloroplast] + 0.00354605 prot_G00645 [chloroplast] + 0.00334461 prot_G00899 [chloroplast] + 0.00721216 prot_G00996 [chloroplast] + 0.0106338 prot_G01424 [chloroplast] + 0.0170967 prot_G01606 [chloroplast] + 0.0266649 prot_G01623 [chloroplast] + 0.0033811 prot_G01673 [chloroplast] + 0.0115563 prot_G01681 [chloroplast] + 0.0144323 prot_P56761 [chloroplast] + 0.00342562 prot_P56779 [chloroplast] + 0.00150243 prot_P56781 [chloroplast] + 0.0025454 prot_P56782 [chloroplast] + 0.00239724 prot_P56790 [chloroplast] + 0.00163125 prot_P60129 [chloroplast] + 0.00139477 prot_P61839 [chloroplast] + 0.00161446 prot_P62095 [chloroplast] + 0.00152104 prot_P62100 [chloroplast] + 0.00138054 prot_P62109 [chloroplast] + 0.00172321 prot_P62113 [chloroplast] -> O2, oxygen [chloroplast] + 4 H+, proton [thylakoidLumen] + 2 Plastoquinol-9 [chloroplast]. photosystem II (EC 1.10.3.9), encoded by ATSah_0_CG10340 and ATSah_0_CG10560 and ATSah_0_CG11090 and ATSah_0_CG11100 and ATSah_0_1G15510 and ATSah_0_1G42560 and ATSah_0_1G60130 and ATSah_0_1G70900 and ATSah_0_2G15380 and ATSah_0_2G30860 and ATSah_0_3G30240 and ATSah_0_4G29200 and ATSah_0_5G64760 and AtCg00070 and AtCg00080 and AtCg00220 and AtCg00270 and AtCg00300 and AtCg00550 and AtCg00560 and AtCg00570 and AtCg00580 and AtCg00690 and AtCg00700.
- 2 H2O, water [chloroplast] + 4 H+, proton [chloroplast] + 4 Photon [chloroplast] + 2 Plastoquinone-9 [chloroplast] + 0.0101535 prot_G00236 [chloroplast] + 0.00851752 prot_G00247 [chloroplast] + 0.0043989 prot_G00294 [chloroplast] + 0.00585607 prot_G00357 [chloroplast] + 0.00411388 prot_G00602 [chloroplast] + 0.00354605 prot_G00645 [chloroplast] + 0.00334461 prot_G00899 [chloroplast] + 0.00721216 prot_G00996 [chloroplast] + 0.0106338 prot_G01424 [chloroplast] + 0.0033811 prot_G01591 [chloroplast] + 0.0170967 prot_G01606 [chloroplast] + 0.0115563 prot_G01681 [chloroplast] + 0.0266649 prot_G01737 [chloroplast] + 0.0144323 prot_P56761 [chloroplast] + 0.00342562 prot_P56779 [chloroplast] + 0.00150243 prot_P56781 [chloroplast] + 0.0025454 prot_P56782 [chloroplast] + 0.00239724 prot_P56790 [chloroplast] + 0.00163125 prot_P60129 [chloroplast] + 0.00139477 prot_P61839 [chloroplast] + 0.00161446 prot_P62095 [chloroplast] + 0.00152104 prot_P62100 [chloroplast] + 0.00138054 prot_P62109 [chloroplast] + 0.00172321 prot_P62113 [chloroplast] -> O2, oxygen [chloroplast] + 4 H+, proton [thylakoidLumen] + 2 Plastoquinol-9 [chloroplast]. photosystem II (EC 1.10.3.9), encoded by ATSah_0_CG10340 and ATSah_0_CG10660 and ATSah_0_CG10990 and ATSah_0_CG11090 and ATSah_0_1G15510 and ATSah_0_1G42560 and ATSah_0_1G60130 and ATSah_0_1G70900 and ATSah_0_2G15380 and ATSah_0_2G30860 and ATSah_0_3G30240 and ATSah_0_4G29200 and ATSah_0_5G64760 and AtCg00070 and AtCg00080 and AtCg00220 and AtCg00270 and AtCg00300 and AtCg00550 and AtCg00560 and AtCg00570 and AtCg00580 and AtCg00690 and AtCg00700.
- 2 H2O, water [chloroplast] + 4 H+, proton [chloroplast] + 4 Photon [chloroplast] + 2 Plastoquinone-9 [chloroplast] + 0.0101535 prot_G00236 [chloroplast] + 0.00851752 prot_G00247 [chloroplast] + 0.0043989 prot_G00294 [chloroplast] + 0.00585607 prot_G00357 [chloroplast] + 0.00411388 prot_G00602 [chloroplast] + 0.00354605 prot_G00645 [chloroplast] + 0.00334461 prot_G00899 [chloroplast] + 0.00721216 prot_G00996 [chloroplast] + 0.0106338 prot_G01424 [chloroplast] + 0.0170967 prot_G01637 [chloroplast] + 0.0033811 prot_G01673 [chloroplast] + 0.0115563 prot_G01681 [chloroplast] + 0.0266649 prot_G01737 [chloroplast] + 0.0144323 prot_P56761 [chloroplast] + 0.00342562 prot_P56779 [chloroplast] + 0.00150243 prot_P56781 [chloroplast] + 0.0025454 prot_P56782 [chloroplast] + 0.00239724 prot_P56790 [chloroplast] + 0.00163125 prot_P60129 [chloroplast] + 0.00139477 prot_P61839 [chloroplast] + 0.00161446 prot_P62095 [chloroplast] + 0.00152104 prot_P62100 [chloroplast] + 0.00138054 prot_P62109 [chloroplast] + 0.00172321 prot_P62113 [chloroplast] -> O2, oxygen [chloroplast] + 4 H+, proton [thylakoidLumen] + 2 Plastoquinol-9 [chloroplast]. photosystem II (EC 1.10.3.9), encoded by ATSah_0_CG10340 and ATSah_0_CG10660 and ATSah_0_CG10980 and ATSah_0_CG11100 and ATSah_0_1G15510 and ATSah_0_1G42560 and ATSah_0_1G60130 and ATSah_0_1G70900 and ATSah_0_2G15380 and ATSah_0_2G30860 and ATSah_0_3G30240 and ATSah_0_4G29200 and ATSah_0_5G64760 and AtCg00070 and AtCg00080 and AtCg00220 and AtCg00270 and AtCg00300 and AtCg00550 and AtCg00560 and AtCg00570 and AtCg00580 and AtCg00690 and AtCg00700.
- 2 H2O, water [chloroplast] + 4 H+, proton [chloroplast] + 4 Photon [chloroplast] + 2 Plastoquinone-9 [chloroplast] + 0.0101535 prot_G00236 [chloroplast] + 0.00851752 prot_G00247 [chloroplast] + 0.0043989 prot_G00294 [chloroplast] + 0.00585607 prot_G00357 [chloroplast] + 0.00411388 prot_G00602 [chloroplast] + 0.00354605 prot_G00645 [chloroplast] + 0.00334461 prot_G00899 [chloroplast] + 0.00721216 prot_G00996 [chloroplast] + 0.0106338 prot_G01424 [chloroplast] + 0.0033811 prot_G01591 [chloroplast] + 0.0170967 prot_G01606 [chloroplast] + 0.0115563 prot_G01681 [chloroplast] + 0.0266649 prot_G01722 [chloroplast] + 0.0144323 prot_P56761 [chloroplast] + 0.00342562 prot_P56779 [chloroplast] + 0.00150243 prot_P56781 [chloroplast] + 0.0025454 prot_P56782 [chloroplast] + 0.00239724 prot_P56790 [chloroplast] + 0.00163125 prot_P60129 [chloroplast] + 0.00139477 prot_P61839 [chloroplast] + 0.00161446 prot_P62095 [chloroplast] + 0.00152104 prot_P62100 [chloroplast] + 0.00138054 prot_P62109 [chloroplast] + 0.00172321 prot_P62113 [chloroplast] -> O2, oxygen [chloroplast] + 4 H+, proton [thylakoidLumen] + 2 Plastoquinol-9 [chloroplast]. photosystem II (EC 1.10.3.9), encoded by ATSah_0_CG10340 and ATSah_0_CG10620 and ATSah_0_CG10990 and ATSah_0_CG11090 and ATSah_0_1G15510 and ATSah_0_1G42560 and ATSah_0_1G60130 and ATSah_0_1G70900 and ATSah_0_2G15380 and ATSah_0_2G30860 and ATSah_0_3G30240 and ATSah_0_4G29200 and ATSah_0_5G64760 and AtCg00070 and AtCg00080 and AtCg00220 and AtCg00270 and AtCg00300 and AtCg00550 and AtCg00560 and AtCg00570 and AtCg00580 and AtCg00690 and AtCg00700.
- 2 H2O, water [chloroplast] + 4 H+, proton [chloroplast] + 4 Photon [chloroplast] + 2 Plastoquinone-9 [chloroplast] + 0.0101535 prot_G00236 [chloroplast] + 0.00851752 prot_G00247 [chloroplast] + 0.0043989 prot_G00294 [chloroplast] + 0.00585607 prot_G00357 [chloroplast] + 0.00411388 prot_G00602 [chloroplast] + 0.00354605 prot_G00645 [chloroplast] + 0.00334461 prot_G00899 [chloroplast] + 0.00721216 prot_G00996 [chloroplast] + 0.0106338 prot_G01424 [chloroplast] + 0.0170967 prot_G01637 [chloroplast] + 0.0033811 prot_G01673 [chloroplast] + 0.0115563 prot_G01681 [chloroplast] + 0.0266649 prot_G01722 [chloroplast] + 0.0144323 prot_P56761 [chloroplast] + 0.00342562 prot_P56779 [chloroplast] + 0.00150243 prot_P56781 [chloroplast] + 0.0025454 prot_P56782 [chloroplast] + 0.00239724 prot_P56790 [chloroplast] + 0.00163125 prot_P60129 [chloroplast] + 0.00139477 prot_P61839 [chloroplast] + 0.00161446 prot_P62095 [chloroplast] + 0.00152104 prot_P62100 [chloroplast] + 0.00138054 prot_P62109 [chloroplast] + 0.00172321 prot_P62113 [chloroplast] -> O2, oxygen [chloroplast] + 4 H+, proton [thylakoidLumen] + 2 Plastoquinol-9 [chloroplast]. photosystem II (EC 1.10.3.9), encoded by ATSah_0_CG10340 and ATSah_0_CG10620 and ATSah_0_CG10980 and ATSah_0_CG11100 and ATSah_0_1G15510 and ATSah_0_1G42560 and ATSah_0_1G60130 and ATSah_0_1G70900 and ATSah_0_2G15380 and ATSah_0_2G30860 and ATSah_0_3G30240 and ATSah_0_4G29200 and ATSah_0_5G64760 and AtCg00070 and AtCg00080 and AtCg00220 and AtCg00270 and AtCg00300 and AtCg00550 and AtCg00560 and AtCg00570 and AtCg00580 and AtCg00690 and AtCg00700.
- 2 H2O, water [chloroplast] + 4 H+, proton [chloroplast] + 4 Photon [chloroplast] + 2 Plastoquinone-9 [chloroplast] + 0.0101535 prot_G00236 [chloroplast] + 0.00851752 prot_G00247 [chloroplast] + 0.0043989 prot_G00294 [chloroplast] + 0.00585607 prot_G00357 [chloroplast] + 0.00411388 prot_G00602 [chloroplast] + 0.00354605 prot_G00645 [chloroplast] + 0.00334461 prot_G00899 [chloroplast] + 0.00721216 prot_G00996 [chloroplast] + 0.0106338 prot_G01424 [chloroplast] + 0.0266649 prot_G01579 [chloroplast] + 0.0170967 prot_G01606 [chloroplast] + 0.0033811 prot_G01673 [chloroplast] + 0.0115563 prot_G01681 [chloroplast] + 0.0144323 prot_P56761 [chloroplast] + 0.00342562 prot_P56779 [chloroplast] + 0.00150243 prot_P56781 [chloroplast] + 0.0025454 prot_P56782 [chloroplast] + 0.00239724 prot_P56790 [chloroplast] + 0.00163125 prot_P60129 [chloroplast] + 0.00139477 prot_P61839 [chloroplast] + 0.00161446 prot_P62095 [chloroplast] + 0.00152104 prot_P62100 [chloroplast] + 0.00138054 prot_P62109 [chloroplast] + 0.00172321 prot_P62113 [chloroplast] -> O2, oxygen [chloroplast] + 4 H+, proton [thylakoidLumen] + 2 Plastoquinol-9 [chloroplast]. photosystem II (EC 1.10.3.9), encoded by ATSah_0_CG10340 and ATSah_0_CG10480 and ATSah_0_CG11090 and ATSah_0_CG11100 and ATSah_0_1G15510 and ATSah_0_1G42560 and ATSah_0_1G60130 and ATSah_0_1G70900 and ATSah_0_2G15380 and ATSah_0_2G30860 and ATSah_0_3G30240 and ATSah_0_4G29200 and ATSah_0_5G64760 and AtCg00070 and AtCg00080 and AtCg00220 and AtCg00270 and AtCg00300 and AtCg00550 and AtCg00560 and AtCg00570 and AtCg00580 and AtCg00690 and AtCg00700.
- 2 H2O, water [chloroplast] + 4 H+, proton [chloroplast] + 4 Photon [chloroplast] + 2 Plastoquinone-9 [chloroplast] + 0.0101535 prot_G00236 [chloroplast] + 0.00851752 prot_G00247 [chloroplast] + 0.0043989 prot_G00294 [chloroplast] + 0.00585607 prot_G00357 [chloroplast] + 0.00411388 prot_G00602 [chloroplast] + 0.00354605 prot_G00645 [chloroplast] + 0.00334461 prot_G00899 [chloroplast] + 0.00721216 prot_G00996 [chloroplast] + 0.0106338 prot_G01424 [chloroplast] + 0.0170967 prot_G01606 [chloroplast] + 0.0118793 prot_G01662 [chloroplast] + 0.0033811 prot_G01673 [chloroplast] + 0.0266649 prot_G01737 [chloroplast] + 0.0144323 prot_P56761 [chloroplast] + 0.00342562 prot_P56779 [chloroplast] + 0.00150243 prot_P56781 [chloroplast] + 0.0025454 prot_P56782 [chloroplast] + 0.00239724 prot_P56790 [chloroplast] + 0.00163125 prot_P60129 [chloroplast] + 0.00139477 prot_P61839 [chloroplast] + 0.00161446 prot_P62095 [chloroplast] + 0.00152104 prot_P62100 [chloroplast] + 0.00138054 prot_P62109 [chloroplast] + 0.00172321 prot_P62113 [chloroplast] -> O2, oxygen [chloroplast] + 4 H+, proton [thylakoidLumen] + 2 Plastoquinol-9 [chloroplast]. photosystem II (EC 1.10.3.9), encoded by ATSah_0_CG10150 and ATSah_0_CG10660 and ATSah_0_CG11090 and ATSah_0_CG11100 and ATSah_0_1G15510 and ATSah_0_1G42560 and ATSah_0_1G60130 and ATSah_0_1G70900 and ATSah_0_2G15380 and ATSah_0_2G30860 and ATSah_0_3G30240 and ATSah_0_4G29200 and ATSah_0_5G64760 and AtCg00070 and AtCg00080 and AtCg00220 and AtCg00270 and AtCg00300 and AtCg00550 and AtCg00560 and AtCg00570 and AtCg00580 and AtCg00690 and AtCg00700.
- 2 H2O, water [chloroplast] + 4 H+, proton [chloroplast] + 4 Photon [chloroplast] + 2 Plastoquinone-9 [chloroplast] + 0.0101535 prot_G00236 [chloroplast] + 0.00851752 prot_G00247 [chloroplast] + 0.0043989 prot_G00294 [chloroplast] + 0.00585607 prot_G00357 [chloroplast] + 0.00411388 prot_G00602 [chloroplast] + 0.00354605 prot_G00645 [chloroplast] + 0.00334461 prot_G00899 [chloroplast] + 0.00721216 prot_G00996 [chloroplast] + 0.0106338 prot_G01424 [chloroplast] + 0.0170967 prot_G01606 [chloroplast] + 0.0115563 prot_G01681 [chloroplast] + 0.0033811 prot_G01701 [chloroplast] + 0.0266649 prot_G01737 [chloroplast] + 0.0144323 prot_P56761 [chloroplast] + 0.00342562 prot_P56779 [chloroplast] + 0.00150243 prot_P56781 [chloroplast] + 0.0025454 prot_P56782 [chloroplast] + 0.00239724 prot_P56790 [chloroplast] + 0.00163125 prot_P60129 [chloroplast] + 0.00139477 prot_P61839 [chloroplast] + 0.00161446 prot_P62095 [chloroplast] + 0.00152104 prot_P62100 [chloroplast] + 0.00138054 prot_P62109 [chloroplast] + 0.00172321 prot_P62113 [chloroplast] -> O2, oxygen [chloroplast] + 4 H+, proton [thylakoidLumen] + 2 Plastoquinol-9 [chloroplast]. photosystem II (EC 1.10.3.9), encoded by ATSah_0_CG10340 and ATSah_0_CG10660 and ATSah_0_CG10890 and ATSah_0_CG11090 and ATSah_0_1G15510 and ATSah_0_1G42560 and ATSah_0_1G60130 and ATSah_0_1G70900 and ATSah_0_2G15380 and ATSah_0_2G30860 and ATSah_0_3G30240 and ATSah_0_4G29200 and ATSah_0_5G64760 and AtCg00070 and AtCg00080 and AtCg00220 and AtCg00270 and AtCg00300 and AtCg00550 and AtCg00560 and AtCg00570 and AtCg00580 and AtCg00690 and AtCg00700.
- Nicotinamide adenine dinucleotide - reduced + H+, proton + 2 Monodehydroascorbate + 0.0606736 prot_G00026 -> 2 Ascorbate + Nicotinamide adenine dinucleotide in the chloroplast. NADH:monodehydroascorbate oxidoreductase (EC 1.6.5.4), encoded by ATSah_0_1G56600.
- Hydrogen peroxide + Ascorbate + 0.0153141 prot_G00220 -> 2 H2O, water + Dehydroascorbate in the chloroplast. L-ascorbate:hydrogen-peroxide oxidoreductase (EC 1.11.1.11), encoded by ATSah_0_1G69350.
- Ascorbate + Dehydroascorbate + 0.0153141 prot_G00220 -> 2 Monodehydroascorbate in the chloroplast. (reversible) (EC 1.11.1.11), encoded by ATSah_0_1G69350.
- 2 Monodehydroascorbate + 0.402212 prot_G00220 -> Ascorbate + Dehydroascorbate in the chloroplast. rxn02280 (EC 1.11.1.11), encoded by ATSah_0_1G69350.
- Hydrogen peroxide + Ascorbate + 0.0141742 prot_G01025 -> 2 H2O, water + Dehydroascorbate in the chloroplast. L-ascorbate:hydrogen-peroxide oxidoreductase (EC 1.11.1.11), encoded by ATSah_0_4G16770.
- Ascorbate + Dehydroascorbate + 0.0141742 prot_G01025 -> 2 Monodehydroascorbate in the chloroplast. (reversible) (EC 1.11.1.11), encoded by ATSah_0_4G16770.
- 2 Monodehydroascorbate + 0.372275 prot_G01025 -> Ascorbate + Dehydroascorbate in the chloroplast. rxn02280 (EC 1.11.1.11), encoded by ATSah_0_4G16770.
- Hydrogen peroxide + 2 Ascorbate + 0.0153141 prot_G00220 -> 2 H2O, water + 2 Monodehydroascorbate in the chloroplast. L-ascorbate peroxidase (EC 1.11.1.11), encoded by ATSah_0_1G69350.
- Hydrogen peroxide + 2 Ascorbate + 0.0141742 prot_G01025 -> 2 H2O, water + 2 Monodehydroascorbate in the chloroplast. L-ascorbate peroxidase (EC 1.11.1.11), encoded by ATSah_0_4G16770.

Subsystem: Water-water cycle